Murein Recycling in Fusobacterium nucleatum subsp nucleatum ATCC 25586
Subsystem of EMBL GEMs Fusobacterium nucleatum subsp nucleatum ATCC 25586, a genome-scale metabolic model of Fusobacterium nucleatum subsp nucleatum ATCC 25586. It holds 9 reactions and 6 genes.
The model file names no subsystems; reactions are grouped by the subsystem or pathway that their identifiers have in BiGG, VMH, KEGG or MetaCyc, so a group may be only a fragment of its pathway.

1. Murein L,D-endopeptidase (murein5px3p) (periplasm) (MLDEP2pp)
   H2O + Two disacharide linked murein units, pentapeptide corsslinked tripeptide (A2pm->A2pm) (middle of chain) => Two linked disacharide pentapeptide and tripeptide murein units (uncrosslinked, middle of chain)  (periplasm)
   Genes: NP_603374.1 or NP_603770.1 or NP_603926.1

2. Murein lytic transglycosylase (murein4p3p) (periplasm) (MLTGY2pp)
   Two linked disacharide tetrapeptide and tripeptide murein units (uncrosslinked, middle of chain) => N-Acetyl-D-glucosamine(anhydrous)N-Acetylmuramyl-tripeptide + N-Acetyl-D-glucosamine(anhydrous)N-Acetylmuramyl-tetrapeptide  (periplasm)

3. N-Acetyl-D-glucosamine(anhydrous)N-Acetylmuramyl-tripeptide amidase (periplasm) (AGM3PApp)
   N-Acetyl-D-glucosamine(anhydrous)N-Acetylmuramyl-tripeptide + H2O => L-alanine-D-glutamate-meso-2,6-diaminoheptanedioate + N-Acetyl-D-glucosamine(anhydrous)N-Acetylmuramic acid  (periplasm)
   Genes: NP_604231.1

4. N-Acetyl-D-glucosamine(anhydrous)N-Acetylmuramyl-tetrapeptide amidase (periplasm) (AGM4PApp)
   N-Acetyl-D-glucosamine(anhydrous)N-Acetylmuramyl-tetrapeptide + H2O => L-alanine-D-glutamate-meso-2,6-diaminoheptanedioate-D-alanine + N-Acetyl-D-glucosamine(anhydrous)N-Acetylmuramic acid  (periplasm)
   Genes: NP_604231.1

5. Tetrapeptide (LalaDgluMdapDala) transport via ABC system (periplasm) (4PEPTabcpp)
   ATP [cytosol] + H2O [cytosol] + L-alanine-D-glutamate-meso-2,6-diaminoheptanedioate-D-alanine [periplasm] => L-alanine-D-glutamate-meso-2,6-diaminoheptanedioate-D-alanine [cytosol] + ADP [cytosol] + H+ [cytosol] + Phosphate [cytosol]

6. Tetrapeptide L,D-carboxypeptidase (4PCP)
   L-alanine-D-glutamate-meso-2,6-diaminoheptanedioate-D-alanine + H2O => L-alanine-D-glutamate-meso-2,6-diaminoheptanedioate + D-Alanine  (cytosol)
   Genes: NP_603018.1

7. L-alanyl-gamma-D-glutamyl-meso-diaminopimelate hydrolase (LADGMDH)
   L-alanine-D-glutamate-meso-2,6-diaminoheptanedioate + H2O => Meso-2,6-Diaminoheptanedioate + L-alanine-D-glutamate  (cytosol)

8. L-alanyl-gamma-glutamate epimerase (ALAGLUE), EC 5.1.1.20
   L-alanine-D-glutamate <=> L-alanine-L-glutamate  (cytosol)

9. L-alanyl-gamma-L-glutamate peptidase (LALGP), EC 3.4.13.18
   L-alanine-L-glutamate + H2O => L-Alanine + L-Glutamate  (cytosol)
   Genes: NP_602604.1